Path2Models BMID000000141360: Butirosin and neomycin biosynthesis
Organism: Flavobacterium columnare (strain ATCC 49512 / CIP 103533 / TG 44/87)
1 reaction and 1 gene.
The model assigns no subsystems; reactions are grouped by the KEGG pathway of their KEGG reaction, so a group may be only a fragment of its pathway. Arrows are two-way because the pipeline did not curate directions.

- 2 H(+) + flavin mononucleotide + NADPH ⇌ FMNH2 + NADP(+) in the intracellular. FMNH2:NADP+ oxidoreductase (EC 1.5.1.-, 1.5.1.29, 1.5.1.38, 1.5.1.39), encoded by MetaCyc_GHZN_2635_MONOMER.